Cardiolipin Biosynthesis CL(15:0/15:1(9Z)/18:0/24:1(9Z)) (PW011698)

Organism: Saccharomyces cerevisiae S288C
Source: YMDB

Reactions of these enzymes among the pathway's metabolites:
1. PA(15:0/15:1(9Z)) + Hydrogen Ion + Cytidine triphosphate => Pyrophosphate + CDP-DG(15:0/15:1(9Z)); enzyme: Phosphatidate cytidylyltransferase (CDS1), Phosphatidate cytidylyltransferase, mitochondrial (TAM41)
2. CDP-DG(15:0/15:1(9Z)) + Glycerol 3-phosphate => PGP(15:0/15:1(9Z)) + Hydrogen Ion + Cytidine monophosphate; enzyme: CDP-diacylglycerol--glycerol-3-phosphate 3-phosphatidyltransferase (PGS1)
3. PGP(15:0/15:1(9Z)) + Water => Phosphate + PG(15:0/15:1(9Z)); enzyme: Phosphatidylglycerophosphatase GEP4, mitochondrial (GEP4)
4. PG(15:0/15:1(9Z)) + CDP-DG(18:0/24:1(9Z)) => Cytidine monophosphate + Hydrogen Ion + CL(15:0/15:1(9Z)/18:0/24:1(9Z)); enzyme: Cardiolipin synthase (CRD1)
5. CL(15:0/15:1(9Z)/18:0/24:1(9Z)) => 1-MLCL(0:0/16:0/16:0/16:0); enzyme: Cld1p (N1P9W4)
6. 2-MLCL(16:0/16:0/16:0/0:0) => CL(15:0/15:1(9Z)/18:0/24:1(9Z)); enzyme: Taz1p (N1NWI7)

Proteins:
Probable 1-acyl-sn-glycerol-3-phosphate acyltransferase (SLC1, YDL052C, P33333); Glycerol-3-phosphate O-acyltransferase 1 (GPT1, YBL011W, P32784); Glycerol-3-phosphate O-acyltransferase 2 (GPT2, YKR067W, P36148); Lysophospholipid acyltransferase (ALE1, YOR175C, Q08548); CDP-diacylglycerol--glycerol-3-phosphate 3-phosphatidyltransferase (PGS1, YCL004W, P25578); Phosphatidate cytidylyltransferase (CDS1, YBR029C, P38221); Cardiolipin synthase (CRD1, YDL142C, Q07560); Lipase 5 (TGL5, YOR081C, Q12043); Lipase 4 (TGL4, YKR089C, P36165); Phosphatidylglycerophosphatase GEP4, mitochondrial (GEP4, YHR100C, P38812); Taz1p (N1NWI7); Cld1p (N1P9W4); Mitochondrial distribution and morphology protein 35 (MDM35, YKL053C-A, O60200); Mitochondrial distribution and morphology protein 10 (MDM10, YAL010C, P18409); Maintenance of mitochondrial morphology protein 1 (MMM1, YLL006W, P41800); Mitochondrial distribution and morphology protein 34 (MDM34, YGL219C, P53083); Phosphatidate cytidylyltransferase, mitochondrial (TAM41, YGR046W, P53230); Protein UPS1, mitochondrial (UPS1, YLR193C, Q05776); Lysophosphatidic acid:oleoyl-CoA acyltransferase 1 (LOA1, YPR139C, Q06508); Mitochondrial distribution and morphology protein 12 (MDM12, YOL009C, Q92328)

Metabolites:
Coenzyme A; Glycerol 3-phosphate; Pyrophosphate; LPA(16:0/0:0); Cytidine triphosphate; Palmityl-CoA; Dihydroxyacetone phosphate; Cytidine monophosphate; NADPH; NADP; hexadec-2-enoyl-CoA; palmitoyl-CoA; hydron; water; phosphate; PA(16:0/16:1(9Z)); CL(15:0/15:1(9Z)/18:0/24:1(9Z)); 1-MLCL(0:0/16:0/16:0/16:0); 2-MLCL(16:0/16:0/16:0/0:0); CDP-DG(15:0/15:1(9Z)); CDP-DG(18:0/24:1(9Z)); PA(15:0/15:1(9Z)); PGP(15:0/15:1(9Z)); PG(15:0/15:1(9Z)); Glycerone phosphate